One subsystem of 1055531.3 (emmamglass/PATHGENN), a genome-scale metabolic model of Helicobacter pylori Aklavik117: 4 reactions and 1 gene.
The model file names no subsystems; reactions are grouped by the subsystem or pathway that their identifiers have in BiGG, VMH, KEGG or MetaCyc, so a group may be only a fragment of its pathway.
Gene identifiers with a prefix, such as hpo:HMPREF4655_21349, appear to be sequence matches in KEGG and can belong to other species.

reaction | equation | compartment | EC | gene rule | PMID
4-Trimethylammoniobutanoate,2-oxoglutarate:oxygen oxidoreductase (3-hydroxylating) | gamma-butyrobetaine + O2 + 2-Oxoglutarate => D-Carnitine + CO2 + Succinate | cytosol | 1.14.11.1 | hpo:HMPREF4655_21349 | -
L-Lysine 2,3-aminomutase | L-Lysine => L-beta-Lysine | cytosol | 5.4.3.2 | - | -
(3S)-3,6-Diaminohexanoate 5,6-aminomutase | L-beta-Lysine => (3S,5S)-3,5-Diaminocaproate | cytosol | 5.4.3.3 | - | -
L-erythro-3,5-diaminohexanoate:NAD+ oxidoreductase (deaminating) | (3S,5S)-3,5-Diaminocaproate + H2O + NAD => (S)-5-Amino-3-oxohexanoate + NADH + NH3 + H+ | cytosol | 1.4.1.11 | - | -

Subsystem: Lysine degradation